Path2Models BMID000000141223: Pentose and glucuronate interconversions
Organism: Xenorhabdus nematophila (strain ATCC 19061 / DSM 3370 / LMG 1036 / NCIB 9965 / AN6)
4 reactions and 8 genes.
The model assigns no subsystems; reactions are grouped by the KEGG pathway of their KEGG reaction, so a group may be only a fragment of its pathway. Arrows are two-way because the pipeline did not curate directions.

reaction | equation | compartment | EC | gene rule | PMID
D-Ribulose-5-phosphate 3-epimerase | D-xylulose 5-phosphate(2-) ⇌ D-ribulose 5-phosphate(2-) | intracellular | 5.1.3.1 | rpe or MetaCyc_GHY4_58_MONOMER or MetaCyc_GHY4_1227_MONOMER | -
UTP:alpha-D-glucose-1-phosphate uridylyltransferase | H(+) + diphosphate(3-) + UDP-D-glucose(2-) ⇌ H(+) + UTP (3-) + alpha-D-glucose 1-phosphate(2-) | intracellular | 2.7.7.9 | galU or MetaCyc_GHY4_2483_MONOMER | -
UDP-glucose:NAD+ 6-oxidoreductase | H2O + UDP-D-glucose(2-) + 2 NAD(+) ⇌ 3 H(+) + 2 NADH(2-) + UDP-alpha-D-glucuronate(3-) | intracellular | 1.1.1.22 | XNC1_RS10410 or MetaCyc_GHY4_111_MONOMER or MetaCyc_GHY4_2482_MONOMER | -
L-ribulose-5-phosphate 4-epimerase | D-xylulose 5-phosphate(2-) ⇌ L-ribulose 5-phosphate(2-) | intracellular | 5.1.3.4 | - | -

Genes: rpe, MetaCyc_GHY4_58_MONOMER, MetaCyc_GHY4_1227_MONOMER, galU, MetaCyc_GHY4_2483_MONOMER, XNC1_RS10410, MetaCyc_GHY4_111_MONOMER, MetaCyc_GHY4_2482_MONOMER